A KEGG organism pathway
Organism: Pantoea phytostimulans (Prokaryotes > Bacteria > Enterobacteria > Pantoea)
The steps and any description are KEGG's general ones. This genome's genes are matched to them by orthology.
Only part of this genome's gene assignments is listed here. (part 4 of 7)

## Reaction sequence 45 (genes listed for only part of it)
(2) N2-Succinyl-L-arginine <=> N2-Succinyl-L-ornithine. N2-Succinyl-L-arginine + 2 H2O <=> N2-Succinyl-L-ornithine + CO2 + 2 Ammonia (R04189, EC 3.5.3.23). Catalysed by succinylarginine dihydrolase: astB (ACF2G4_04045).
(3) N2-Succinyl-L-ornithine <=> N-Succinyl-L-glutamate 5-semialdehyde. Reaction R04217.
(4) N-Succinyl-L-glutamate 5-semialdehyde <=> N-Succinyl-L-glutamate. N-Succinyl-L-glutamate 5-semialdehyde + NAD+ + H2O <=> N-Succinyl-L-glutamate + NADH + H+ (R05049, EC 1.2.1.71). Catalysed by succinylglutamic semialdehyde dehydrogenase: astD (ACF2G4_04040).
(5) N-Succinyl-L-glutamate <=> L-Glutamate. N-Succinyl-L-glutamate + H2O <=> L-Glutamate + Succinate (R00411, EC 3.5.1.96). Catalysed by succinylglutamate desuccinylase: astE (ACF2G4_04050).

## Reaction sequence 46
(1) Octanoyl-[acp] <=> [Lipoyl-carrier protein E2]-N6-octanoyl-L-lysine. Octanoyl-[acp] + Lipoyl-carrier protein E2 <=> [Lipoyl-carrier protein E2]-N6-octanoyl-L-lysine + Acyl-carrier protein (R12427, EC 2.3.1.181). Catalysed by lipoyl(octanoyl) transferase: lipB (ACF2G4_01315).
(2) [Lipoyl-carrier protein E2]-N6-octanoyl-L-lysine <=> Enzyme N6-(dihydrolipoyl)lysine. [Lipoyl-carrier protein E2]-N6-octanoyl-L-lysine + [Fe-S] cluster scaffold protein carrying a [4Fe-4S]2+ cluster + 2 S-Adenosyl-L-methionine + 2 Reduced [2Fe-2S] ferredoxin + 8 H+ <=> Enzyme N6-(dihydrolipoyl)lysine + [Fe-S] cluster scaffold protein + 2 Hydrogen sulfide + 4 Fe2+ + 2 L-Methionine + 2 5'-Deoxyadenosine + 2 Oxidized [2Fe-2S] ferredoxin (R12423, EC 2.8.1.8). Catalysed by lipoyl synthase: lipA (ACF2G4_01310).
(3) From the substrate of step 1: Octanoyl-[acp] <=> [Glycine cleavage system H]-N6-octanoyl-L-lysine. Octanoyl-[acp] + Glycine cleavage system H <=> [Glycine cleavage system H]-N6-octanoyl-L-lysine + Acyl-carrier protein (R12428, EC 2.3.1.181). Catalysed by lipoyl(octanoyl) transferase: lipB.
(4) [Glycine cleavage system H]-N6-octanoyl-L-lysine <=> Dihydrolipoylprotein. [Glycine cleavage system H]-N6-octanoyl-L-lysine + [Fe-S] cluster scaffold protein carrying a [4Fe-4S]2+ cluster + 2 S-Adenosyl-L-methionine + 2 Reduced [2Fe-2S] ferredoxin + 8 H+ <=> Dihydrolipoylprotein + [Fe-S] cluster scaffold protein + 2 Hydrogen sulfide + 4 Fe2+ + 2 L-Methionine + 2 5'-Deoxyadenosine + 2 Oxidized [2Fe-2S] ferredoxin (R12424, EC 2.8.1.8). Catalysed by lipoyl synthase: lipA.

## Reaction sequence 47
(1) 5-(2-Hydroxyethyl)-4-methylthiazole <=> 4-Methyl-5-(2-phosphooxyethyl)thiazole. ATP + 5-(2-Hydroxyethyl)-4-methylthiazole <=> ADP + 4-Methyl-5-(2-phosphooxyethyl)thiazole (R04448, EC 2.7.1.50). Catalysed by hydroxyethylthiazole kinase: thiM (ACF2G4_08050).
(2) New starting compound: 4-Amino-5-hydroxymethyl-2-methylpyrimidine <=> 4-Amino-2-methyl-5-(phosphooxymethyl)pyrimidine. ATP + 4-Amino-5-hydroxymethyl-2-methylpyrimidine <=> ADP + 4-Amino-2-methyl-5-(phosphooxymethyl)pyrimidine (R03471, EC 2.7.1.49). Catalysed by hydroxymethylpyrimidine/phosphomethylpyrimidine kinase: thiD (ACF2G4_08045).
(3) 4-Amino-2-methyl-5-(phosphooxymethyl)pyrimidine <=> 4-Amino-5-hydroxymethyl-2-methylpyrimidine diphosphate. ATP + 4-Amino-2-methyl-5-(phosphooxymethyl)pyrimidine <=> ADP + 4-Amino-5-hydroxymethyl-2-methylpyrimidine diphosphate (R04509, EC 2.7.4.7). Catalysed by hydroxymethylpyrimidine/phosphomethylpyrimidine kinase: thiD.
(4) 4-Amino-5-hydroxymethyl-2-methylpyrimidine diphosphate + 4-Methyl-5-(2-phosphooxyethyl)thiazole <=> Thiamin monophosphate. 4-Amino-5-hydroxymethyl-2-methylpyrimidine diphosphate + 4-Methyl-5-(2-phosphooxyethyl)thiazole <=> Diphosphate + Thiamin monophosphate (R03223, EC 2.5.1.3). Catalysed by thiamine-phosphate pyrophosphorylase: thiE (ACF2G4_15635).

## Reaction sequence 48
(1) Chorismate <=> Prephenate (R01715, EC 5.4.99.5). Catalysed by chorismate mutase: ACF2G4_21480; chorismate mutase / prephenate dehydratase: pheA (ACF2G4_10130); chorismate mutase / prephenate dehydrogenase: tyrA (ACF2G4_10135).
(2) Prephenate <=> Phenylpyruvate. Prephenate <=> Phenylpyruvate + H2O + CO2 (R01373, EC 4.2.1.51). Catalysed by chorismate mutase / prephenate dehydratase: pheA.
(3) Phenylpyruvate <=> L-Phenylalanine. L-Phenylalanine + 2-Oxoglutarate <=> Phenylpyruvate + L-Glutamate (R00694, EC 2.6.1.9). Catalysed by histidinol-phosphate aminotransferase: hisC.

## Reaction sequence 49
(1) Chorismate <=> Prephenate. Reaction R01715 (ACF2G4_21480, pheA, tyrA), as in step 1 of reaction sequence 48.
(2) Prephenate <=> 3-(4-Hydroxyphenyl)pyruvate. Prephenate + NAD+ <=> 3-(4-Hydroxyphenyl)pyruvate + CO2 + NADH + H+ (R01728, EC 1.3.1.12). Catalysed by chorismate mutase / prephenate dehydrogenase: tyrA.
(3) 3-(4-Hydroxyphenyl)pyruvate <=> L-Tyrosine. L-Tyrosine + 2-Oxoglutarate <=> 3-(4-Hydroxyphenyl)pyruvate + L-Glutamate (R00734, EC 2.6.1.9). Catalysed by histidinol-phosphate aminotransferase: hisC.

## Reaction sequence 50 (genes listed for only part of it)
(1) IMP <=> N6-(1,2-Dicarboxyethyl)-AMP. Reaction R01135.
(2) N6-(1,2-Dicarboxyethyl)-AMP <=> AMP. N6-(1,2-Dicarboxyethyl)-AMP <=> Fumarate + AMP (R01083, EC 4.3.2.2). Catalysed by adenylosuccinate lyase: purB.
(3) AMP <=> ADP. ATP + AMP <=> 2 ADP (R00127, EC 2.7.4.3). Catalysed by adenylate kinase: adk (ACF2G4_00810).
(4) ADP <=> ATP. ATP + NDP <=> ADP + Nucleoside triphosphate (R00331, EC 2.7.4.6). Catalysed by nucleoside-diphosphate kinase: ndk.

## Reaction sequence 51
(1) L-Glutamate <=> L-Glutamyl 5-phosphate. ATP + L-Glutamate <=> ADP + L-Glutamyl 5-phosphate (R00239, EC 2.7.2.11). Catalysed by glutamate 5-kinase: proB (ACF2G4_00095).
(2) L-Glutamyl 5-phosphate <=> L-Glutamate 5-semialdehyde. L-Glutamate 5-semialdehyde + Orthophosphate + NADP+ <=> L-Glutamyl 5-phosphate + NADPH + H+ (R03313, EC 1.2.1.41). Catalysed by glutamate-5-semialdehyde dehydrogenase: proA (ACF2G4_00100).
(3) L-Glutamate 5-semialdehyde <=> (S)-1-Pyrroline-5-carboxylate. L-Glutamate 5-semialdehyde <=> (S)-1-Pyrroline-5-carboxylate + H2O (R03314). Non-enzymatic.
(4) (S)-1-Pyrroline-5-carboxylate <=> L-Proline. L-Proline + NADP+ <=> (S)-1-Pyrroline-5-carboxylate + NADPH + H+ (R01251, EC 1.5.1.2). Catalysed by pyrroline-5-carboxylate reductase: proC (ACF2G4_00285).

## Reaction sequence 52 (genes listed for only part of it)
(1) Pantothenate <=> D-4'-Phosphopantothenate. ATP + Pantothenate <=> ADP + D-4'-Phosphopantothenate (R03018, EC 2.7.1.33). Catalysed by type I pantothenate kinase: coaA (ACF2G4_15555).
(2) D-4'-Phosphopantothenate <=> (R)-4'-Phosphopantothenoyl-L-cysteine. Reaction R04230 or R04231.
(3) (R)-4'-Phosphopantothenoyl-L-cysteine <=> Pantetheine 4'-phosphate. Reaction R03269.
(4) Pantetheine 4'-phosphate <=> Dephospho-CoA. ATP + Pantetheine 4'-phosphate <=> Diphosphate + Dephospho-CoA (R03035, EC 2.7.7.3). Catalysed by pantetheine-phosphate adenylyltransferase: coaD (ACF2G4_14070).
(5) Dephospho-CoA <=> CoA. ATP + Dephospho-CoA <=> ADP + CoA (R00130, EC 2.7.1.24). Catalysed by dephospho-CoA kinase: coaE (ACF2G4_17780).

## Reaction sequence 53
(1) alpha-D-Glucose <=> alpha-D-Glucose 6-phosphate. Reaction R01786 (glk, ACF2G4_19885), as in step 1 of reaction sequence 9.
(2) alpha-D-Glucose 6-phosphate <=> D-Glucose 1-phosphate. D-Glucose 1-phosphate <=> alpha-D-Glucose 6-phosphate (R00959, EC 5.4.2.2). Catalysed by phosphoglucomutase: pgm (ACF2G4_01530).
(3) D-Glucose 1-phosphate <=> UDP-glucose. UTP + D-Glucose 1-phosphate <=> Diphosphate + UDP-glucose (R00289, EC 2.7.7.9). Catalysed by UTP--glucose-1-phosphate uridylyltransferase: galU (ACF2G4_06100), galF (ACF2G4_07870).

## Reaction sequence 54
(1) Choline <=> Betaine aldehyde. Choline + Acceptor <=> Betaine aldehyde + Reduced acceptor (R01025, EC 1.1.99.1). Catalysed by choline dehydrogenase: betA (ACF2G4_05785).
(2) Betaine aldehyde <=> Betaine. Betaine aldehyde + NAD+ + H2O <=> Betaine + NADH + 2 H+ (R02565, EC 1.2.1.8). Catalysed by betaine-aldehyde dehydrogenase: betB (ACF2G4_05780). Alternatively: Betaine aldehyde + NADP+ + H2O <=> Betaine + NADPH + 2 H+ (R02566, EC 1.2.1.8). Catalysed by betaine-aldehyde dehydrogenase: betB.

## Reaction sequence 55
(1) Nitrate <=> Nitrite. Nitrite + Acceptor + H2O <=> Nitrate + Reduced acceptor (R00798, EC 1.7.99.-). Catalysed by nitrate reductase (cytochrome): napA (ACF2G4_09375); nitrate reductase (cytochrome), electron transfer subunit: napB (ACF2G4_09370).
(2) Nitrite <=> Ammonia. Ammonia + 3 NAD+ + 2 H2O <=> Nitrite + 3 NADH + 3 H+ (R00787, EC 1.7.1.15, 1.7.1.4). Catalysed by nitrite reductase [NAD(P)H]: nirB (ACF2G4_03965); nitrite reductase (NADH) large subunit: nirB (ACF2G4_12770); nitrite reductase (NADH) small subunit: nirD (ACF2G4_12775). Alternatively: Ammonia + 3 NADP+ + 2 H2O <=> Nitrite + 3 NADPH + 3 H+ (R00789, EC 1.7.1.4). Catalysed by nitrite reductase [NAD(P)H]: nirB.

## Reaction sequence 56 (genes listed for only part of it)
(1) 3-Methyl-2-oxobutanoic acid + Acetyl-CoA <=> alpha-Isopropylmalate. alpha-Isopropylmalate + CoA <=> Acetyl-CoA + 3-Methyl-2-oxobutanoic acid + H2O (R01213, EC 2.3.3.13). Catalysed by 2-isopropylmalate synthase: leuA (ACF2G4_04845), leuA (ACF2G4_17645).
(2) alpha-Isopropylmalate => (2R,3S)-3-Isopropylmalate. alpha-Isopropylmalate <=> 2-Isopropylmaleate + H2O (R03968, EC 4.2.1.33). Catalysed by 3-isopropylmalate/(R)-2-methylmalate dehydratase large subunit: leuC (ACF2G4_17635); 3-isopropylmalate/(R)-2-methylmalate dehydratase small subunit: leuD (ACF2G4_17630). Then: (2R,3S)-3-Isopropylmalate <=> 2-Isopropylmaleate + H2O (R04001, EC 4.2.1.33). Catalysed by 3-isopropylmalate/(R)-2-methylmalate dehydratase large subunit: leuC; 3-isopropylmalate/(R)-2-methylmalate dehydratase small subunit: leuD.
(3) (2R,3S)-3-Isopropylmalate <=> 4-Methyl-2-oxopentanoate. Reaction R04426 then R01652.

## Reaction sequence 57
(1) Phosphatidate <=> CDP-diacylglycerol. CTP + Phosphatidate <=> Diphosphate + CDP-diacylglycerol (R01799, EC 2.7.7.41). Catalysed by phosphatidate cytidylyltransferase: cdsA (ACF2G4_18175).
(2) CDP-diacylglycerol <=> Phosphatidylserine. CDP-diacylglycerol + L-Serine <=> CMP + Phosphatidylserine (R01800, EC 2.7.8.8). Catalysed by CDP-diacylglycerol---serine O-phosphatidyltransferase: pssA (ACF2G4_10060).
(3) Phosphatidylserine <=> Phosphatidylethanolamine. Phosphatidylserine <=> Phosphatidylethanolamine + CO2 (R02055, EC 4.1.1.65). Catalysed by phosphatidylserine decarboxylase: asd (ACF2G4_12160).

## Reaction sequence 58 (genes listed for only part of it)
(1) D-Glucose 1-phosphate <=> dTDP-glucose. dTTP + D-Glucose 1-phosphate <=> Diphosphate + dTDP-glucose (R02328, EC 2.7.7.24). Catalysed by glucose-1-phosphate thymidylyltransferase: rfbA (ACF2G4_15215).
(2) dTDP-glucose <=> dTDP-4-oxo-6-deoxy-D-glucose. dTDP-glucose <=> dTDP-4-oxo-6-deoxy-D-glucose + H2O (R06513, EC 4.2.1.46). Catalysed by dTDP-glucose 4,6-dehydratase: rfbB (ACF2G4_15210).
(3) dTDP-4-oxo-6-deoxy-D-glucose <=> dTDP-4-amino-4,6-dideoxy-D-galactose. dTDP-4-amino-4,6-dideoxy-D-galactose + 2-Oxoglutarate <=> dTDP-4-oxo-6-deoxy-D-glucose + L-Glutamate (R04438, EC 2.6.1.59). Catalysed by dTDP-4-amino-4,6-dideoxygalactose transaminase: rffA (ACF2G4_15225).
(4) dTDP-4-amino-4,6-dideoxy-D-galactose <=> dTDP-4-acetamido-4,6-dideoxy-alpha-D-galactose. Reaction R10142.

## Reaction sequence 59
(1) L-Serine <=> O-Acetyl-L-serine. L-Serine + Acetyl-CoA <=> O-Acetyl-L-serine + CoA (R00586, EC 2.3.1.30). Catalysed by serine O-acetyltransferase: cysE (ACF2G4_13965).
(2) O-Acetyl-L-serine + Hydrogen sulfide <=> L-Cysteine. O-Acetyl-L-serine + Hydrogen sulfide <=> L-Cysteine + Acetate (R00897, EC 2.5.1.47). Catalysed by cysteine synthase: cysK (ACF2G4_09215).

## Reaction sequence 60 (genes listed for only part of it)
(1) Dimethylallyl diphosphate + Isopentenyl diphosphate <=> Geranyl diphosphate. Dimethylallyl diphosphate + Isopentenyl diphosphate <=> Diphosphate + Geranyl diphosphate (R01658, EC 2.5.1.1). Catalysed by farnesyl diphosphate synthase: ispA (ACF2G4_00525).
(2) Geranyl diphosphate + Isopentenyl diphosphate <=> trans,trans-Farnesyl diphosphate. Geranyl diphosphate + Isopentenyl diphosphate <=> Diphosphate + trans,trans-Farnesyl diphosphate (R02003, EC 2.5.1.10). Catalysed by farnesyl diphosphate synthase: ispA.
(3) trans,trans-Farnesyl diphosphate + Isopentenyl diphosphate <=> Geranylgeranyl diphosphate. Reaction R02061.

## Reaction sequence 61
(1) L-Glutamate <=> gamma-L-Glutamyl-L-cysteine. ATP + L-Glutamate + L-Cysteine <=> ADP + Orthophosphate + gamma-L-Glutamyl-L-cysteine (R00894, EC 6.3.2.2). Catalysed by glutamate---cysteine ligase: gshA (ACF2G4_10190).
(2) gamma-L-Glutamyl-L-cysteine <=> Glutathione. ATP + gamma-L-Glutamyl-L-cysteine + Glycine <=> ADP + Orthophosphate + Glutathione (R00497, EC 6.3.2.3). Catalysed by glutathione synthase: gshB (ACF2G4_10955).

## Reaction sequence 62
(1) Acetyl-CoA <=> Acetyl phosphate. Acetyl-CoA + Orthophosphate <=> CoA + Acetyl phosphate (R00230, EC 2.3.1.8). Catalysed by phosphate acetyltransferase: pta (ACF2G4_08580).
(2) Acetyl phosphate <=> Acetate. ATP + Acetate <=> ADP + Acetyl phosphate (R00315, EC 2.7.2.1). Catalysed by acetate kinase: ackA (ACF2G4_08575).

## Reaction sequence 63
(1) Starch <=> D-Glucose 1-phosphate. Starch + Orthophosphate <=> Amylose + D-Glucose 1-phosphate (R02111, EC 2.4.1.1). Catalysed by glycogen phosphorylase: glgP (ACF2G4_12960), malP (ACF2G4_20380); 4-alpha-glucanotransferase: malQ (ACF2G4_12935), malQ (ACF2G4_20375); glycogen debranching enzyme: glgX (ACF2G4_12975).
(2) D-Glucose 1-phosphate <=> D-Glucose 6-phosphate (R08639, EC 5.4.2.2). Catalysed by phosphoglucomutase: pgm.

## Reaction sequence 64
(1) L-Proline <=> (S)-1-Pyrroline-5-carboxylate. L-Proline + Quinone <=> (S)-1-Pyrroline-5-carboxylate + Hydroquinone (R01253, EC 1.5.5.2). Catalysed by RHH-type transcriptional regulator, proline utilization regulon repressor / proline dehydrogenase / delta 1-pyrroline-5-carboxylate dehydrogenase: putA (ACF2G4_06895).
(2) (S)-1-Pyrroline-5-carboxylate <=> L-Glutamate 5-semialdehyde. L-Glutamate 5-semialdehyde <=> (S)-1-Pyrroline-5-carboxylate + H2O (R03314). Non-enzymatic.
(3) L-Glutamate 5-semialdehyde <=> L-Glutamate. L-Glutamate 5-semialdehyde + NADP+ + H2O <=> L-Glutamate + NADPH + H+ (R13148, EC 1.2.1.88). Catalysed by RHH-type transcriptional regulator, proline utilization regulon repressor / proline dehydrogenase / delta 1-pyrroline-5-carboxylate dehydrogenase: putA.

## Reaction sequence 65 (genes listed for only part of it)
(1) beta-D-Glucose 6-phosphate <=> D-Glucono-1,5-lactone 6-phosphate. beta-D-Glucose 6-phosphate + NADP+ <=> D-Glucono-1,5-lactone 6-phosphate + NADPH + H+ (R02736, EC 1.1.1.363, 1.1.1.49). Catalysed by glucose-6-phosphate 1-dehydrogenase: zwf (ACF2G4_06580). Alternatively: beta-D-Glucose 6-phosphate + NAD+ <=> D-Glucono-1,5-lactone 6-phosphate + NADH + H+ (R10907, EC 1.1.1.363). Catalysed by glucose-6-phosphate 1-dehydrogenase: zwf.
(2) D-Glucono-1,5-lactone 6-phosphate <=> 6-Phospho-D-gluconate. Reaction R02035.
(3) 6-Phospho-D-gluconate <=> D-Ribulose 5-phosphate. 6-Phospho-D-gluconate + NADP+ <=> D-Ribulose 5-phosphate + CO2 + NADPH + H+ (R01528, EC 1.1.1.44). Catalysed by 6-phosphogluconate dehydrogenase: gndA (ACF2G4_07830). Alternatively: 6-Phospho-D-gluconate + NAD+ <=> D-Ribulose 5-phosphate + CO2 + NADH + H+ (R10221, EC 1.1.1.343). Catalysed by 6-phosphogluconate dehydrogenase: gndA.
(4) D-Ribulose 5-phosphate <=> D-Xylulose 5-phosphate. Reaction R01529 (rpe), as in step 4 of reaction sequence 34.
(5) From the product of step 3: D-Ribulose 5-phosphate <=> D-Ribose 5-phosphate. Reaction R01056 (rpiA, rpiB), as in step 5 of reaction sequence 34.
(6) D-Ribose 5-phosphate + D-Xylulose 5-phosphate <=> Sedoheptulose 7-phosphate + D-Glyceraldehyde 3-phosphate. Reaction R01641 (tkt), as in step 3 of reaction sequence 34.
(7) Sedoheptulose 7-phosphate + D-Glyceraldehyde 3-phosphate <=> D-Erythrose 4-phosphate + D-Fructose 6-phosphate. Reaction R08575 (tal), as in step 2 of reaction sequence 34.
(8) D-Erythrose 4-phosphate + D-Xylulose 5-phosphate <=> D-Fructose 6-phosphate + D-Glyceraldehyde 3-phosphate. Reaction R01067 (tkt), as in step 1 of reaction sequence 34.
(9) D-Fructose 6-phosphate <=> alpha-D-Glucose 6-phosphate. Reaction R13199 (pgi), as in step 2 of reaction sequence 9.
(10) alpha-D-Glucose 6-phosphate <=> beta-D-Glucose 6-phosphate (R02739, EC 5.3.1.9). Catalysed by glucose-6-phosphate isomerase: pgi.

## Reaction sequence 66 (genes listed for only part of it)
(1) Oxaloacetate + Propanoyl-CoA <=> 2-Methylcitrate. Reaction R00931.
(2) 2-Methylcitrate <=> 2-Methyl-trans-aconitate. Reaction R11263.
(3) 2-Methyl-trans-aconitate <=> (Z)-But-2-ene-1,2,3-tricarboxylate. Reaction R11264.
(4) (Z)-But-2-ene-1,2,3-tricarboxylate <=> (2S,3R)-3-Hydroxybutane-1,2,3-tricarboxylate. (2S,3R)-3-Hydroxybutane-1,2,3-tricarboxylate <=> (Z)-But-2-ene-1,2,3-tricarboxylate + H2O (R04425, EC 4.2.1.99). Catalysed by aconitate hydratase 2 / 2-methylisocitrate dehydratase: acnB; aconitate hydratase A / 2-methylisocitrate dehydratase: acnA.
(5) (2S,3R)-3-Hydroxybutane-1,2,3-tricarboxylate <=> Succinate. (2S,3R)-3-Hydroxybutane-1,2,3-tricarboxylate <=> Pyruvate + Succinate (R00409, EC 4.1.3.30). Catalysed by isocitrate/methylisocitrate lyase: aceA.
(6) Succinate <=> Fumarate. Reaction R02164 (sdhA, ACF2G4_01615, sdhC, sdhD), as in step 5 of reaction sequence 24.
(7) Fumarate <=> (S)-Malate. Reaction R01082 (fumA, fumC), as in step 6 of reaction sequence 24.
(8) (S)-Malate <=> Oxaloacetate. Reaction R00342 (mdh), as in step 7 of reaction sequence 24. Alternatively: Reaction R00361 (mqo), as in step 7 of reaction sequence 24.

## Reaction sequence 67 (genes listed for only part of it)
(1) Sulfur-carrier protein <=> Adenylyl-[sulfur-carrier protein]. Reaction R07459.
(2) Adenylyl-[sulfur-carrier protein] <=> Thiocarboxy-[sulfur-carrier protein]. [Enzyme]-S-sulfanylcysteine + Adenylyl-[sulfur-carrier protein] + Reduced acceptor <=> AMP + Thiocarboxy-[sulfur-carrier protein] + [Enzyme]-cysteine + Acceptor (R07461, EC 2.8.1.4). Catalysed by tRNA uracil 4-sulfurtransferase: thiI (ACF2G4_00535).
(3) New starting compound: L-Tyrosine <=> Iminoglycine. Reaction R10246.
(4) 1-Deoxy-D-xylulose 5-phosphate + Iminoglycine + Thiocarboxy-[sulfur-carrier protein] <=> 2-[(2R,5Z)-2-Carboxy-4-methylthiazol-5(2H)-ylidene]ethyl phosphate. Reaction R10247.
(5) 2-[(2R,5Z)-2-Carboxy-4-methylthiazol-5(2H)-ylidene]ethyl phosphate <=> 2-(2-Carboxy-4-methylthiazol-5-yl)ethyl phosphate. Reaction R09977.
(6) New starting compound: Aminoimidazole ribotide <=> 4-Amino-2-methyl-5-(phosphooxymethyl)pyrimidine. Aminoimidazole ribotide + S-Adenosyl-L-methionine <=> 4-Amino-2-methyl-5-(phosphooxymethyl)pyrimidine + 5'-Deoxyadenosine + L-Methionine + Formate + CO (R03472, EC 4.1.99.17). Catalysed by phosphomethylpyrimidine synthase: thiC (ACF2G4_15640).
(7) 4-Amino-2-methyl-5-(phosphooxymethyl)pyrimidine <=> 4-Amino-5-hydroxymethyl-2-methylpyrimidine diphosphate. Reaction R04509 (thiD), as in step 3 of reaction sequence 47.
(8) 4-Amino-5-hydroxymethyl-2-methylpyrimidine diphosphate + 2-(2-Carboxy-4-methylthiazol-5-yl)ethyl phosphate <=> Thiamin monophosphate. 4-Amino-5-hydroxymethyl-2-methylpyrimidine diphosphate + 2-(2-Carboxy-4-methylthiazol-5-yl)ethyl phosphate <=> Thiamin monophosphate + Diphosphate + CO2 (R10712, EC 2.5.1.3). Catalysed by thiamine-phosphate pyrophosphorylase: thiE.
(9) Thiamin monophosphate <=> Thiamin diphosphate. ATP + Thiamin monophosphate <=> ADP + Thiamin diphosphate (R00617, EC 2.7.4.16). Catalysed by thiamine-monophosphate kinase: thiL (ACF2G4_00505).

## Reaction sequence 68 (genes listed for only part of it)
(1) GTP <=> (8S)-3',8-Cyclo-7,8-dihydroguanosine 5'-triphosphate. GTP + S-Adenosyl-L-methionine + Reduced acceptor <=> (8S)-3',8-Cyclo-7,8-dihydroguanosine 5'-triphosphate + 5'-Deoxyadenosine + L-Methionine + Acceptor (R09394, EC 4.1.99.22). Catalysed by GTP 3',8-cyclase: moaA (ACF2G4_01865).
(2) (8S)-3',8-Cyclo-7,8-dihydroguanosine 5'-triphosphate <=> Precursor Z. (8S)-3',8-Cyclo-7,8-dihydroguanosine 5'-triphosphate + H2O <=> Precursor Z + Diphosphate (R11372, EC 4.6.1.17). Catalysed by cyclic pyranopterin monophosphate synthase: moaC (ACF2G4_01875).
(3) Precursor Z <=> Molybdopterin. Precursor Z + 2 Thiocarboxy-[sulfur-carrier protein] <=> Molybdopterin + 2 Sulfur-carrier protein (R09395, EC 2.8.1.12). Catalysed by molybdopterin synthase catalytic subunit: moaE (ACF2G4_01885).
(4) Molybdopterin <=> Adenylated molybdopterin. ATP + Molybdopterin <=> Diphosphate + Adenylated molybdopterin (R09726, EC 2.7.7.75). Catalysed by molybdopterin adenylyltransferase: moaB (ACF2G4_01870); molybdopterin adenylyltransferase: mog (ACF2G4_17460).
(5) Adenylated molybdopterin <=> Molybdoenzyme molybdenum cofactor. Reaction R09735.

## Reaction sequence 69 (genes listed for only part of it)
(1) Uracil <=> (Z)-3-Ureidoacrylate peracid. Uracil + Reduced FMN + Oxygen <=> (Z)-3-Ureidoacrylate peracid + FMN (R09936, EC 1.14.99.46). Catalysed by pyrimidine oxygenase: rutA (ACF2G4_02860); flavin reductase: rutF (ACF2G4_02840).
(2) (Z)-3-Ureidoacrylate peracid <=> (Z)-3-Peroxyaminoacrylate. (Z)-3-Ureidoacrylate peracid + H2O <=> (Z)-3-Peroxyaminoacrylate + Carbamate (R09947, EC 3.5.1.110). Catalysed by ureidoacrylate peracid hydrolase: rutB (ACF2G4_02855).
(3) (Z)-3-Peroxyaminoacrylate <=> Aminoacrylate (R09982). Catalysed by aminoacrylate peracid reductase: rutC (ACF2G4_02850).
(4) Aminoacrylate <=> 3-Oxopropanoate. Aminoacrylate + H2O <=> 3-Oxopropanoate + Ammonia (R09983, EC 3.5.1.-). Catalysed by aminoacrylate hydrolase: rutD (ACF2G4_02845).
(5) 3-Oxopropanoate <=> 3-Hydroxypropanoate. Reaction R09289.

## Reaction sequence 70 (genes listed for only part of it)
(1) AMP <=> IMP. Reaction R00181.
(2) IMP <=> Inosine. IMP + H2O <=> Inosine + Orthophosphate (R01126, EC 3.1.3.5, 3.1.3.-). Catalysed by 5'/3'-nucleotidase: surE (ACF2G4_10300); 5'-nucleotidase / UDP-sugar diphosphatase: ushA (ACF2G4_00830); GMP/IMP 5'-nucleotidase: yrfG (ACF2G4_12865).
(3) From the substrate of step 1: AMP <=> Adenosine. AMP + H2O <=> Adenosine + Orthophosphate (R00183, EC 3.1.3.5). Catalysed by 5'/3'-nucleotidase: surE; 5'-nucleotidase / UDP-sugar diphosphatase: ushA.
(4) Adenosine <=> Inosine. Adenosine + H2O <=> Inosine + Ammonia (R01560, EC 3.5.4.4). Catalysed by adenosine deaminase: add (ACF2G4_04710).
(5) Inosine <=> Hypoxanthine. Inosine + Orthophosphate <=> Hypoxanthine + alpha-D-Ribose 1-phosphate (R01863, EC 2.4.2.1). Catalysed by purine-nucleoside phosphorylase: deoD (ACF2G4_11225); purine/pyrimidine-nucleoside phosphorylase: ppnP (ACF2G4_00340).
(6) Hypoxanthine <=> Xanthine. Reaction R01768 or R01769.
(7) Xanthine <=> Urate. Reaction R02103 or R02107.

## Reaction sequence 71 (genes listed for only part of it)
(1) Ammonia <=> L-Glutamine. ATP + L-Glutamate + Ammonia <=> ADP + Orthophosphate + L-Glutamine (R00253, EC 6.3.1.2). Catalysed by glutamine synthetase: glnA (ACF2G4_14235).
(2) L-Glutamine <=> Carbamoyl phosphate. Reaction R00575 (carB, carA), as in step 1 of reaction sequence 22.
(3) Carbamoyl phosphate <=> L-Citrulline. Carbamoyl phosphate + L-Ornithine <=> Orthophosphate + L-Citrulline (R01398, EC 2.1.3.3). Catalysed by ornithine carbamoyltransferase: argF (ACF2G4_16840).
(4) L-Citrulline <=> N-(L-Arginino)succinate. Reaction R01954.
(5) N-(L-Arginino)succinate <=> L-Arginine. N-(L-Arginino)succinate <=> Fumarate + L-Arginine (R01086, EC 4.3.2.1). Catalysed by argininosuccinate lyase: argH (ACF2G4_13790).
(6) L-Arginine <=> CO2 + Ammonia. Reaction R13308.

## Reaction sequence 72 (genes listed for only part of it)
(1) Putrescine <=> gamma-L-Glutamylputrescine. ATP + L-Glutamate + Putrescine <=> ADP + Orthophosphate + gamma-L-Glutamylputrescine (R07414, EC 6.3.1.11). Catalysed by gamma-glutamylputrescine synthase: ACF2G4_07685.
(2) gamma-L-Glutamylputrescine <=> gamma-Glutamyl-gamma-aminobutyraldehyde. gamma-L-Glutamylputrescine + H2O + Oxygen <=> gamma-Glutamyl-gamma-aminobutyraldehyde + Ammonia + Hydrogen peroxide (R07415, EC 1.4.3.-). Catalysed by gamma-glutamylputrescine oxidase: ACF2G4_07700.
(3) gamma-Glutamyl-gamma-aminobutyraldehyde <=> 4-(L-gamma-Glutamylamino)butanoate. Reaction R07417 or R07418.
(4) 4-(L-gamma-Glutamylamino)butanoate <=> 4-Aminobutanoate. 4-(L-gamma-Glutamylamino)butanoate + H2O <=> 4-Aminobutanoate + L-Glutamate (R07419, EC 3.5.1.94). Catalysed by gamma-glutamyl-gamma-aminobutyrate hydrolase: puuD (ACF2G4_07690).

## Reaction sequence 73 (genes listed for only part of it)
(1) Tetrahydrofolate <=> 5,10-Methylenetetrahydrofolate. 5,10-Methylenetetrahydrofolate + Glycine + H2O <=> Tetrahydrofolate + L-Serine (R00945, EC 2.1.2.1). Catalysed by glycine hydroxymethyltransferase: glyA (ACF2G4_09730).
(2) 5,10-Methylenetetrahydrofolate <=> 5,10-Methenyltetrahydrofolate. 5,10-Methylenetetrahydrofolate + NADP+ <=> 5,10-Methenyltetrahydrofolate + NADPH (R01220, EC 1.5.1.5). Catalysed by methylenetetrahydrofolate dehydrogenase (NADP+) / methenyltetrahydrofolate cyclohydrolase: folD (ACF2G4_00940).
(3) 5,10-Methenyltetrahydrofolate <=> 10-Formyltetrahydrofolate. 5,10-Methenyltetrahydrofolate + H2O <=> 10-Formyltetrahydrofolate + H+ (R01655, EC 3.5.4.9). Catalysed by methylenetetrahydrofolate dehydrogenase (NADP+) / methenyltetrahydrofolate cyclohydrolase: folD.
(4) 10-Formyltetrahydrofolate <=> Tetrahydrofolate. Reaction R00943.

## Reaction sequence 74 (genes listed for only part of it)
(1) GMP <=> Guanosine. GMP + H2O <=> Guanosine + Orthophosphate (R01227, EC 3.1.3.5, 3.1.3.-). Catalysed by 5'/3'-nucleotidase: surE; 5'-nucleotidase / UDP-sugar diphosphatase: ushA; GMP/IMP 5'-nucleotidase: yrfG.
(2) Guanosine <=> Guanine. Guanosine + Orthophosphate <=> Guanine + alpha-D-Ribose 1-phosphate (R02147, EC 2.4.2.1). Catalysed by purine-nucleoside phosphorylase: deoD; purine/pyrimidine-nucleoside phosphorylase: ppnP.
(3) Guanine <=> Xanthine. Guanine + H2O <=> Xanthine + Ammonia (R01676, EC 3.5.4.3). Catalysed by guanine deaminase: guaD (ACF2G4_05295).
(4) Xanthine <=> Urate. Reaction R02103 or R02107.

## Reaction sequence 75 (genes listed for only part of it)
(1) 3-Phospho-D-glycerate <=> 3-Phosphonooxypyruvate. Reaction R01513.
(2) 3-Phosphonooxypyruvate <=> O-Phospho-L-serine. O-Phospho-L-serine + 2-Oxoglutarate <=> 3-Phosphonooxypyruvate + L-Glutamate (R04173, EC 2.6.1.52). Catalysed by phosphoserine aminotransferase: serC.
(3) O-Phospho-L-serine <=> L-Serine. O-Phospho-L-serine + H2O <=> L-Serine + Orthophosphate (R00582, EC 3.1.3.3). Catalysed by phosphoserine phosphatase: serB (ACF2G4_17290).

## Reaction sequence 76 (genes listed for only part of it)
(1) Phosphoenolpyruvate <=> Oxaloacetate. Orthophosphate + Oxaloacetate <=> H2O + Phosphoenolpyruvate + CO2 (R00345, EC 4.1.1.31). Catalysed by phosphoenolpyruvate carboxylase: ppc (ACF2G4_13815).
(2) Oxaloacetate <=> (S)-Malate. Reaction R00343.
(3) (S)-Malate <=> Pyruvate + CO2. (S)-Malate + NADP+ <=> Pyruvate + CO2 + NADPH + H+ (R00216, EC 1.1.1.40). Catalysed by malate dehydrogenase (oxaloacetate-decarboxylating)(NADP+): maeB (ACF2G4_09295).
(4) Pyruvate <=> Phosphoenolpyruvate. Reaction R00206.

## Reaction sequence 77 (genes listed for only part of it)
(1) Sedoheptulose 7-phosphate <=> D-glycero-alpha-D-manno-Heptose 7-phosphate (R09769, EC 5.3.1.28). Catalysed by D-sedoheptulose 7-phosphate isomerase: lpcA.
(2) D-glycero-alpha-D-manno-Heptose 7-phosphate <=> D-glycero-alpha-D-manno-Heptose 1,7-bisphosphate. Reaction R09770.
(3) D-glycero-alpha-D-manno-Heptose 1,7-bisphosphate <=> D-glycero-alpha-D-manno-Heptose 1-phosphate. D-glycero-alpha-D-manno-Heptose 1,7-bisphosphate + H2O <=> D-glycero-alpha-D-manno-Heptose 1-phosphate + Orthophosphate (R09771, EC 3.1.3.83). Catalysed by D-glycero-D-manno-heptose 1,7-bisphosphate phosphatase: gmhB.
(4) D-glycero-alpha-D-manno-Heptose 1-phosphate <=> GDP-D-glycero-alpha-D-manno-heptose. Reaction R09772.

## Further reactions
* Acetyl-CoA <=> Malonyl-CoA. ATP + Acetyl-CoA + HCO3- <=> ADP + Orthophosphate + Malonyl-CoA (R00742, EC 6.4.1.2). Catalysed by acetyl-CoA carboxylase, biotin carboxylase subunit: accC (ACF2G4_12290), accC (ACF2G4_22525), accC (ACF2G4_22640); acetyl-CoA carboxylase carboxyl transferase subunit beta: accD (ACF2G4_08655).

This pathway is Metabolic pathways - Pantoea phytostimulans.
KEGG pathway pphi01100
